SRR9274875.asm1 (Gibbons-Lab/2021_microbiome_course_data): ATP-driven transport
Organism: an organism or community that the file does not name
12 reactions and 17 genes.
The model file names no subsystems; reactions are grouped by the subsystem or pathway that their identifiers have in BiGG, VMH, KEGG or MetaCyc, so a group may be only a fragment of its pathway.

- L-Arginine [extracellular space] + ATP [cytosol] + H2O [cytosol] => ADP [cytosol] + L-Arginine [cytosol] + H+ [cytosol] + Phosphate [cytosol]. L-arginine transport via ABC system (EC 3.6.3.21), encoded by k141_35_41 or k141_42_23 or k141_42_24 or k141_51_54 or (k141_42_23 and k141_42_24) or (k141_42_23 and k141_42_24 and k141_42_26).
- L-Asparagine [extracellular space] + ATP [cytosol] + H2O [cytosol] => ADP [cytosol] + L-Asparagine [cytosol] + H+ [cytosol] + Phosphate [cytosol]. L-asparagine transport via ABC system, encoded by k141_35_41 or k141_42_23 or k141_42_24 or k141_51_54.
- ATP [cytosol] + Glycine [extracellular space] + H2O [cytosol] => ADP [cytosol] + Glycine [cytosol] + H+ [cytosol] + Phosphate [cytosol]. Glycine transport via ABC system, encoded by k141_35_41 or k141_42_23 or k141_42_24 or k141_51_54.
- ATP [cytosol] + H2O [cytosol] + L-Lysine [extracellular space] => ADP [cytosol] + H+ [cytosol] + L-Lysine [cytosol] + Phosphate [cytosol]. L-lysine transport via ABC system (EC 3.6.3.21), encoded by k141_35_41 or k141_42_23 or k141_42_24 or k141_51_24 or k141_51_54.
- ATP [cytosol] + H2O [cytosol] + Sodium [extracellular space] => ADP [cytosol] + H+ [cytosol] + Sodium [cytosol] + Phosphate [cytosol]. NAabc, encoded by k141_0_63 or k141_46_155 or k141_46_167.
- ATP [cytosol] + H2O [cytosol] + Nitrate [extracellular space] => ADP [cytosol] + H+ [cytosol] + Nitrate [cytosol] + Phosphate [cytosol]. NO3abc, encoded by k141_46_23.
- ATP [cytosol] + H2O [cytosol] + L-Phenylalanine [extracellular space] => ADP [cytosol] + H+ [cytosol] + L-Phenylalanine [cytosol] + Phosphate [cytosol]. PHEabc, encoded by k141_35_41 or k141_42_23 or k141_42_24 or k141_51_54.
- ATP [cytosol] + H2O [cytosol] + Raffinose [extracellular space] => ADP [cytosol] + H+ [cytosol] + Phosphate [cytosol] + Raffinose [cytosol]. Raffinose transport via ABC system (import), encoded by k141_38_49 and k141_38_50.
- ATP [cytosol] + H2O [cytosol] + L-Serine [extracellular space] => ADP [cytosol] + H+ [cytosol] + Phosphate [cytosol] + L-Serine [cytosol]. L-serine transport via ABC system, encoded by k141_35_41 or k141_42_23 or k141_42_24 or k141_51_54.
- ATP [cytosol] + H2O [cytosol] + L-Threonine [extracellular space] => ADP [cytosol] + H+ [cytosol] + Phosphate [cytosol] + L-Threonine [cytosol]. L-threonine transport via ABC system, encoded by k141_35_41 or k141_42_23 or k141_42_24 or k141_51_54 or (k141_51_81 and k141_51_82 and k141_51_83 and k141_51_84 and k141_51_85).
- ATP [cytosol] + H2O [cytosol] + L-Tryptophan [extracellular space] => ADP [cytosol] + H+ [cytosol] + Phosphate [cytosol] + L-Tryptophan [cytosol]. TRPabc, encoded by k141_35_41 or k141_42_23 or k141_42_24 or k141_51_54.
- ATP [cytosol] + H2O [cytosol] + L-Tyrosine [extracellular space] => ADP [cytosol] + H+ [cytosol] + Phosphate [cytosol] + L-Tyrosine [cytosol]. TYRabc, encoded by k141_35_41 or k141_42_23 or k141_42_24 or k141_51_54.

Genes: k141_35_41, k141_42_23, k141_42_24, k141_51_54, k141_42_26, k141_51_24, k141_0_63, k141_46_155, k141_46_167, k141_46_23, k141_38_49, k141_38_50, k141_51_81, k141_51_82, k141_51_83, k141_51_84, k141_51_85